iCN718 strain model 470.1294: Lipopolysaccharide biosynthesis
Organism: Acinetobacter baumannii strain 470.1294
13 reactions and 13 genes.

- D-Ribulose 5-phosphate <=> D-Arabinose 5-phosphate in the cytosol. Arabinose-5-phosphate isomerase (EC 5.3.1.13), encoded by ABAYE2492.
- D-Arabinose 5-phosphate + H2O + Phosphoenolpyruvate => 3-Deoxy-D-manno-octulosonate 8-phosphate + Phosphate in the cytosol. 3-deoxy -D-manno-octulosonic -acid 8-phosphate synthase (EC 2.5.1.55), encoded by ABAYE1668.
- H2O + 3-Deoxy-D-manno-octulosonate 8-phosphate => 3-Deoxy-D-manno-2-octulosonate + Phosphate in the cytosol. 3-deoxy-manno-octulosonate-8-phosphatase (EC 3.1.3.45), encoded by ABAYE2491.
- CTP C9H12N3O14P3 + 3-Deoxy-D-manno-2-octulosonate => CMP-3-deoxy-D-manno-octulosonate + Diphosphate in the cytosol. 3-deoxy-manno-octulosonate cytidylyltransferase (EC 2.7.7.38), encoded by ABAYE2076.
- CMP-3-deoxy-D-manno-octulosonate + 2,3,2'3'-Tetrakis(beta-hydroxymyristoyl)-D-glucosaminyl-1,6-beta-D-glucosamine 1,4'-bisphosphate => CMP C9H12N3O8P + H+ + KDO-lipid IV(A) in the cytosol. 3-deoxy-D-manno-octulosonic acid transferase (EC 2.4.99.12), encoded by ABAYE0175.
- CMP-3-deoxy-D-manno-octulosonate + KDO-lipid IV(A) => CMP C9H12N3O8P + H+ + KDO(2)-lipid IV(A) in the cytosol. 3-deoxy-D-manno-octulosonic acid transferase (EC 2.4.99.13), encoded by ABAYE0175.
- Tetradecanoyl-ACP + UDP-N-acetyl-D-glucosamine => Acyl carrier protein + UDP-3-O-(3-hydroxytetradecanoyl)-N-acetylglucosamine in the cytosol. UNGSA1, encoded by ABAYE1587.
- H2O + UDP-3-O-(3-hydroxytetradecanoyl)-N-acetylglucosamine => Acetate + UDP-3-O-(3-hydroxytetradecanoyl)-D-glucosamine in the cytosol. UDP-3-O-acetylglucosamine deacetylase (EC 3.5.1.108), encoded by ABAYE0154.
- Tetradecanoyl-ACP + UDP-3-O-(3-hydroxytetradecanoyl)-D-glucosamine => Acyl carrier protein + H+ + UDP-2,3-bis(3-hydroxytetradecanoyl)glucosamine in the cytosol. UNGSA2, encoded by ABAYE1585.
- 2,3-Bis(3-hydroxytetradecanoyl)-beta-D-glucosaminyl 1-phosphate + UDP-2,3-bis(3-hydroxytetradecanoyl)glucosamine => H+ + Lipid A Disaccharide + UDP C9H11N2O12P2 in the cytosol. Lipid A disaccaride synthase (EC 2.4.1.182), encoded by ABAYE1983.
- ATP C10H12N5O13P3 + Lipid A Disaccharide => ADP C10H12N5O10P2 + H+ + 2,3,2'3'-Tetrakis(beta-hydroxymyristoyl)-D-glucosaminyl-1,6-beta-D-glucosamine 1,4'-bisphosphate in the cytosol. Tetraacyldisaccharide 4'kinase (EC 2.7.1.130), encoded by ABAYE2077.
- H2O + UDP-2,3-bis(3-hydroxytetradecanoyl)glucosamine => H+ + 2,3-Bis(3-hydroxytetradecanoyl)-beta-D-glucosaminyl 1-phosphate + UMP C9H11N2O9P in the cytosol. UDDH23, encoded by ABAYE1453.
- KDO2-(lauroyl)-lipid4 + Tetradecanoyl-ACP => Acyl carrier protein + KDO(2)-lipid IV(A) in the cytosol. LAULKD, encoded by ABAYE0885 or ABAYE3343.

Genes: ABAYE0154, ABAYE1983, ABAYE2077, ABAYE0175, ABAYE2492, ABAYE1668, ABAYE2491, ABAYE2076, ABAYE1453, ABAYE1587, ABAYE1585, ABAYE0885, ABAYE3343